AGORA2 Klebsiella pneumoniae pneumoniae MGH78578, a genome-scale metabolic model of Klebsiella pneumoniae pneumoniae MGH78578: subsystems with one or two reactions
Reactions are grouped by the subsystem they have in other AGORA2 strains.

Aminobenzoate degradation
1. 4-Nitrophenyl phosphate phosphohydrolase (4NTPPH2), EC 3.1.3.1, 3.1.3.2, 3.1.3.41
   4-nitrophenyl phosphate(2-) + Water => proton + hydrogenphosphate + 4-Hydroxynitrobenzene, p-Nitrophenol  (cytoplasm)
   Genes: 272620.3.peg.329

Phosphonate and phosphinate metabolism
1. 2 aminoethylphosphonate pyruvate transaminase (AEPPT), EC 2.6.1.37
   (2-Aminoethyl)phosphonate + Pyruvate => L-alanine + Phosphonoacetaldehyde  (cytoplasm)
   Genes: 272620.3.peg.4105

Biosynthesis of siderophore group nonribosomal peptides
1. isochorismatase (ICHORT), EC 3.3.2.1
   Water + Isochorismate => 2,3-Dihydro-2,3-dihydroxybenzoate + Pyruvate  (cytoplasm)
   Genes: 272620.3.peg.319 or 272620.3.peg.632
2. 2,3-dihydro-2,3-dihydroxybenzoate dehydrogenase (DHBD), EC 1.3.1.28
   2,3-Dihydro-2,3-dihydroxybenzoate + Nicotinamide adenine dinucleotide <=> 2,3-Dihydroxybenzoate + proton + Nicotinamide adenine dinucleotide - reduced  (cytoplasm)
   Genes: 272620.3.peg.633

Cholesterol metabolism
1. Dimethylallyltranstransferase (DMATT), EC 2.5.1.1
   Dimethylallyl diphosphate + Isopentenyl diphosphate => Geranyl diphosphate + Diphosphate  (cytoplasm)
   Genes: 272620.3.peg.3641 or 272620.3.peg.377
2. Geranyltranstransferase (GRTT), EC 2.5.1.10
   Geranyl diphosphate + Isopentenyl diphosphate => Farnesyl diphosphate + Diphosphate  (cytoplasm)
   Genes: 272620.3.peg.3641 or 272620.3.peg.377

Nucleotide sugar metabolism
1. Glucose-1-Phosphate Thymidylyltransferase (G1PTT), EC 2.7.7.24
   dTTP + D-Glucose 1-phosphate + proton => dTDP-glucose(2-) + Diphosphate  (cytoplasm)
   Genes: 272620.3.peg.2496 or 272620.3.peg.2502 or 272620.3.peg.4326
2. DTDPglucose 4, 6-Dehydratase (TDPGDH), EC 4.2.1.46
   dTDP-glucose(2-) => dTDP-4-dehydro-6-deoxy-alpha-D-glucose(2-) + Water  (cytoplasm)
   Genes: 272620.3.peg.2497 or 272620.3.peg.2503 or 272620.3.peg.4325

Heparan sulfate degradation
1. B-galactosidase (Lactulose) (GALASE_LACTL)
   Water + Lactulose => D-Fructose + D-Galactose  (cytoplasm)
   Genes: 272620.3.1621_12.peg or 272620.3.435_16.peg or 272620.3.4881_12.peg

tRNA Charging
1. glutamyl-tRNA reductase (GLUTRR), EC 1.2.1.70
   L-Glutamyl-tRNA(Glu) + proton + Nicotinamide adenine dinucleotide phosphate - reduced => L-Glutamate 1-semialdehyde + Nicotinamide adenine dinucleotide phosphate + tRNA (Glu)  (cytoplasm)
   Genes: 272620.3.peg.2252
2. Glutamyl-tRNA synthetase (GLUTRS), EC 6.1.1.17
   ATP + L-glutamate + tRNA (Glu) => AMP + L-Glutamyl-tRNA(Glu) + Diphosphate  (cytoplasm)
   Genes: 272620.3.peg.2760

Miscellaneous
1. Carboxylic Acid Dissociation (H2CO3D), EC 4.2.1.1
   Carbon dioxide + Water <=> proton + Bicarbonate  (cytoplasm)
   Genes: 272620.3.peg.136 or 272620.3.peg.2027 or 272620.3.peg.4700
2. Peroxidase (Multiple Substrates) (PRDX), EC 1.11.1.21, 1.11.1.6, 1.11.1.7
   Hydrogen peroxide + methanol => formaldehyde + 2 Water  (cytoplasm)

Selenoamino acid metabolism
1. Cystathionine Gamma-Lyase (HMR_7137), EC 4.4.1.1
   Water + selenomethionine <=> 2-Oxobutanoate + Methaneselenol + Ammonium  (cytoplasm)
   Genes: 272620.3.3415.peg
2. Selenophosphate Synthase (SELNPS), EC 2.7.9.3
   ATP + Water + Selenide => AMP + hydrogenphosphate + Selenophosphate  (cytoplasm)
   Genes: 272620.3.peg.1226

Squalene and cholesterol synthesis
1. Isopentenyl-Diphosphate D-Isomerase (IPDDI), EC 5.3.3.2
   Isopentenyl diphosphate <=> Dimethylallyl diphosphate  (cytoplasm)
   Genes: 272620.3.peg.3323

Aminophosphonate metabolism
1. phosphonoacetaldehyde hydrolase (PACTH), EC 3.11.1.1
   Water + Phosphonoacetaldehyde => Acetaldehyde + hydrogenphosphate  (cytoplasm)
   Genes: 272620.3.peg.4106

Oxidative phosphorylation
1. Inorganic Diphosphatase (PPA), EC 3.6.1.1
   Water + Diphosphate => proton + 2 hydrogenphosphate  (cytoplasm)
   Genes: 272620.3.peg.1864 or 272620.3.peg.4636

Lipoate metabolism
1. RE1944 (RE1944C), EC 2.3.1.65
   ATP + Lipoate <=> lipoyl-AMP(1-) + Diphosphate  (cytoplasm)
   Genes: 272620.3.peg.2466 or 272620.3.peg.4853